AGORA2 Streptococcus sanguinis SK405: Squalene and cholesterol synthesis
Organism: Streptococcus sanguinis SK405
7 reactions and 16 genes.

reaction | equation | compartment | EC | gene rule | PMID
FDPDPL: (2E,6E)-farnesyl-diphosphate diphosphate-lyase(alpha-farnesene-forming) | Farnesyl diphosphate <-> alpha-Farnesene + Diphosphate | cytosol | - | aroC or HMPREF9390_RS08605 | -
HMGCOARxi: Hydroxymethylglutaryl CoA reductase (ir) | 2 H+ + Hydroxymethylglutaryl-CoA + 2 NADH -> CoA + (R)-mevalonate + 2 NAD+ | cytosol | 1.1.1.88 | HMPREF9390_RS00910 | -
MEVK1c: Mevalonate Kinase (ATP) Cytosol | ATP + (R)-mevalonate -> (R)-5-phosphonatomevalonate(3-) + ADP + H+ | cytosol | - | (HMPREF9390_RS00890 or mvk) or (HMPREF9390_RS03960 or WP_002901154.1) | -
PMEVKc: Phosphomevalonate Kinase, Cytosol | (R)-5-phosphonatomevalonate(3-) + ATP -> (R)-5-Diphosphomevalonate + ADP | cytosol | - | HMPREF9390_RS00900 or WP_002901520.1 | -
DPMVDc: Diphosphomevalonate Decarboxylase, Cytosol | (R)-5-Diphosphomevalonate + ATP -> ADP + CO2 + Isopentenyl diphosphate + phosphate | cytosol | - | (mvaD or HMPREF9390_RS00895) or (DQM63_RS01320 or DQM63_RS01310) | -
IPDDI: Isopentenyl-Diphosphate D-Isomerase | Isopentenyl diphosphate <-> Dimethylallyl diphosphate | cytosol | 5.3.3.2 | HMPREF9390_RS00905 | -
HMGCOAS: Hydroxymethylglutaryl CoA synthase | CoA + H+ + Hydroxymethylglutaryl-CoA <-> Acetoacetyl-CoA + Acetyl-CoA + H2O | cytosol | 2.3.3.10 | HMPREF9390_RS00915 or DQM63_RS09875 | -

Genes: mvaD, HMPREF9390_RS00895, DQM63_RS01320, DQM63_RS01310, aroC, HMPREF9390_RS08605, HMPREF9390_RS00910, HMPREF9390_RS00915, DQM63_RS09875, HMPREF9390_RS00905, HMPREF9390_RS00890, mvk, HMPREF9390_RS03960, WP_002901154.1, HMPREF9390_RS00900, WP_002901520.1